GCA_000828055.2 (dienerlab/2026_strain_course): adenine salvage
Organism: an organism or community that the file does not name
10 reactions and 4 genes.

1. Adenine aminohydrolase, EC 3.5.4.2
   H2O + H+ + Adenine -> NH3 + HYXN  (cytosol)
   Genes: CP010523_2_1576

2. IMP:diphosphate phospho-D-ribosyltransferase, EC 2.4.2.8
   PRPP + HYXN -> PPi + H+ + IMP  (cytosol)
   Genes: CP010523_2_4129 or CP010523_2_4241

3. AMP:diphosphate phospho-D-ribosyltransferase, EC 2.4.2.7
   Adenine + PRPP -> PPi + H+ + AMP  (cytosol)
   Genes: CP010523_2_3931 or CP010523_2_4129 or CP010523_2_4241

4. GMP:diphosphate 5-phospho-alpha-D-ribosyltransferase, EC 2.4.2.7
   PRPP + Guanine -> PPi + H+ + GMP  (cytosol)
   Genes: CP010523_2_3931 or CP010523_2_4129 or CP010523_2_4241

5. XMP:pyrophosphate phosphoribosyltransferase, EC 2.4.2.8
   PRPP + XAN -> PPi + H+ + XMP  (cytosol)
   Genes: CP010523_2_4129 or CP010523_2_4241

6. 1-(5'-Phosphoribosyl)-5-amino-4-imidazolecarboxamide:pyrophosphate phosphoribosyltransferase, EC 2.4.2.7
   PRPP + 5-Amino-4-imidazolecarboxyamide -> PPi + H+ + AICAR  (cytosol)
   Genes: CP010523_2_3931

7. adenine phosphoribosyltransferase, EC 2.4.2.7
   PPi + H+ + AICAR <-> PRPP + C04051  (cytosol)
   Genes: CP010523_2_3931

8. 6-thioinosine 5'-monophosphate:diphosphate phospho-D-ribosyltransferase, EC 2.4.2.8
   PRPP + Mercaptopurine <-> PPi + 6-Thioinosine 5'-monophosphate  (cytosol)
   Genes: CP010523_2_4129 or CP010523_2_4241

9. 6-methylthiopurine 5'-monophosphate ribonucleotide:diphosphate phospho-D-ribosyltransferase, EC 2.4.2.8
   PRPP + 6-Methylmercaptopurine -> PPi + 6-Methylthioinosine-5'-monophosphate  (cytosol)
   Genes: CP010523_2_4129 or CP010523_2_4241

10. 6-thioguanosine monophosphate:diphosphate phospho-D-ribosyltransferase, EC 2.4.2.8
   PRPP + Thioguanine <-> PPi + 6-Thioguanosine monophosphate  (cytosol)
   Genes: CP010523_2_4129 or CP010523_2_4241